Folate metabolism in Sutterella wadsworthensis 3_1_45B
Subsystem of AGORA 1.03 Sutterella wadsworthensis 3_1_45B, a genome-scale metabolic model of Sutterella wadsworthensis 3_1_45B. It holds 19 reactions and 11 genes.

1. 4-amino-4-deoxychorismate synthase, EC 2.6.1.85
   chorismate + L-glutamine => 4-amino-4-deoxychorismate + L-glutamate(1-)  (cytosol)
   Genes: 742821.3.peg.54

2. dihydrofolate synthase, EC 6.3.2.12, 6.3.2.17
   ATP + Dihydropteroate + L-glutamate(1-) => ADP + 7,8-Dihydrofolate + H+ + phosphate  (cytosol)
   Genes: 742821.3.peg.2087

3. dihydrofolate reductase
   7,8-Dihydrofolate + NADP+ <=> Folate + NADPH  (cytosol)
   Genes: 742821.3.peg.1032

4. Dihydrofolate Reductase, EC 1.5.1.3
   7,8-Dihydrofolate + H+ + NADPH <=> NADP+ + 5,6,7,8-Tetrahydrofolate  (cytosol)
   Genes: 742821.3.peg.1032

5. TetrahydrofolateL-glutamate gamma-ligase (ADP-forming), EC 6.3.2.17
   ATP + L-glutamate(1-) + 5,6,7,8-Tetrahydrofolate => ADP + H+ + phosphate + Tetrahydrofolyl-[Glu](2)  (cytosol)
   Genes: 742821.3.peg.2087

6. Formate-Tetrahydrofolate Ligase
   ATP + Formate + 5,6,7,8-Tetrahydrofolate => 10-Formyltetrahydrofolate + ADP + phosphate  (cytosol)
   Genes: 742821.3.peg.1296

7. Folylpolyglutamate Synthetase (10Fthf)
   10-Formyltetrahydrofolate + ATP + 4 L-glutamate(1-) => 10-formyltetrahydrofolate-[Glu](5) + ADP + 3 H2O + H+ + phosphate  (cytosol)
   Genes: 742821.3.peg.2087

8. Methenyltetrahydrofolate Cyclohydrolase, EC 1.5.1.15, 3.5.4.9
   H2O + 5,10-Methenyltetrahydrofolate <=> 10-Formyltetrahydrofolate + H+  (cytosol)
   Genes: 742821.3.peg.1296 or 742821.3.peg.1933

9. alkaline phosphatase (Dihydroneopterin), EC 3.1.3.1
   7,8-dihydroneopterin 3-triphosphate(4-) + 3 H2O => Dihydroneopterin + 2 H+ + 3 phosphate  (cytosol)
   Genes: 742821.3.peg.1487

10. dihydroneopterin aldolase
   Dihydroneopterin => 2-Amino-4-hydroxy-6-hydroxymethyl-7,8-dihydropteridine + glycolaldehyde  (cytosol)
   Genes: 742821.3.peg.344

11. dihydropteroate synthase
   2-Amino-4-hydroxy-6-hydroxymethyl-7,8-dihydropteridine + 4-Aminobenzoate => Dihydropteroate + H2O  (cytosol)
   Genes: 742821.3.peg.2382

12. 2-amino-4-hydroxy-6-hydroxymethyldihydropteridine diphosphokinase
   2-Amino-4-hydroxy-6-hydroxymethyl-7,8-dihydropteridine + ATP => 2-Amino-4-hydroxy-6-hydroxymethyl-7,8-dihydropteridine diphosphate + AMP + H+  (cytosol)
   Genes: 742821.3.peg.1384

13. dihydropteroate synthase, EC 2.5.1.15
   2-Amino-4-hydroxy-6-hydroxymethyl-7,8-dihydropteridine diphosphate + 4-Aminobenzoate => Dihydropteroate + Diphosphate  (cytosol)
   Genes: 742821.3.peg.2382

14. 5-Formethyltetrahydrofolate Cyclo-Ligase, EC 6.3.3.2
   5-formyltetrahydrofolate(2-) + ATP => ADP + 5,10-Methenyltetrahydrofolate + phosphate  (cytosol)
   Genes: 742821.3.peg.348

15. Methylenetetrahydrofolate Dehydrogenase (NADP), EC 1.5.1.5
   5,10-Methylenetetrahydrofolate + NADP+ <=> 5,10-Methenyltetrahydrofolate + NADPH  (cytosol)
   Genes: 742821.3.peg.1933

16. GTP 7, 8-8, 9-Dihydrolase, EC 3.5.4.16
   GTP + H2O => Formamidopyrimidine nucleoside triphosphate  (cytosol)
   Genes: 742821.3.peg.1841

17. Formamidopyrimidine Nucleoside Triphosphate 7, 8-8, 9-Dihydrolase, EC 3.5.4.16
   Formamidopyrimidine nucleoside triphosphate + H2O => 2,5-Diaminopyrimidine nucleoside triphosphate + Formate + H+  (cytosol)
   Genes: 742821.3.peg.1841

18. GTP 7, 8-8, 9-Dihydrolase, EC 3.5.4.16
   2,5-Diaminopyrimidine nucleoside triphosphate => 2,5-Diamino-6-(5-triphosphoryl-3,4-trihydroxy-2-oxopentyl)- amino-4-oxopyrimidine  (cytosol)
   Genes: 742821.3.peg.1841

19. 2-Amino-4-Hydroxy-6- (Erythro-1, 2, 3-Trihydroxypropyl) Dihydropteridine Triphosphate 7, 8-8, 9-Dihydrolase, EC 3.5.4.16
   7,8-dihydroneopterin 3-triphosphate(4-) + H2O => 2,5-Diamino-6-(5-triphosphoryl-3,4-trihydroxy-2-oxopentyl)- amino-4-oxopyrimidine  (cytosol)
   Genes: 742821.3.peg.1841

Genes: 742821.3.peg.54, 742821.3.peg.1487, 742821.3.peg.1032, 742821.3.peg.2087, 742821.3.peg.344, 742821.3.peg.2382, 742821.3.peg.348, 742821.3.peg.1296, 742821.3.peg.1384, 742821.3.peg.1933, 742821.3.peg.1841